Glycolysis / Gluconeogenesis in an organism or community that the file does not name
Subsystem of SRR9206456.asm1 (Gibbons-Lab/2021_microbiome_course_data), a genome-scale metabolic model of an organism or community that the file does not name. It holds 29 reactions and 36 genes.
The model file names no subsystems; reactions are grouped by the subsystem or pathway that their identifiers have in BiGG, VMH, KEGG or MetaCyc, so a group may be only a fragment of its pathway.

reaction | equation | compartment | EC | gene rule | PMID
ALCD2y: Alcohol dehydrogenase (ethanol, NADP) | Ethanol + NADP+ ⇌ Acetaldehyde + H+ + NADPH | cytosol | 1.1.1.1, 1.1.1.184, 1.1.1.2, 1.1.1.21, 1.1.1.71 | k141_55_75 | -
ENO: Enolase | D-Glycerate 2-phosphate ⇌ H2O + Phosphoenolpyruvate | cytosol | 4.2.1.11 | k141_71_8 | -
PYK: Pyruvate kinase | ADP + H+ + Phosphoenolpyruvate → ATP + Pyruvate | cytosol | 2.7.1.40 | k141_38_8 or k141_39_32 | -
LDH_L: L-lactate dehydrogenase | L-Lactate + NAD+ ⇌ H+ + NADH + Pyruvate | cytosol | 1.1.1.27 | k141_71_29 | -
PDH: Pyruvate dehydrogenase | CoA + NAD+ + Pyruvate → Acetyl-CoA + CO2 + NADH | cytosol | 1.2.1.51, 1.2.4.1, 1.8.1.4, 2.3.1.12 | k141_28_1 or k141_35_4 | -
POR_syn: Pyruvate-ferredoxin oxidoreductase | CoA + 2 Oxidized ferredoxin + Pyruvate → Acetyl-CoA + CO2 + 2 Reduced ferredoxin + H+ | cytosol | 1.2.7.1, 1.2.7.11 | k141_39_61 or (k141_39_61 and k141_84_154 and k141_84_155 and k141_84_156) | -
PPS: Phosphoenolpyruvate synthase | ATP + H2O + Pyruvate → AMP + 2 H+ + Phosphoenolpyruvate + Phosphate | cytosol | 2.7.9.2 | k141_60_62 | -
G1PP: Glucose-1-phosphatase | D-Glucose 1-phosphate + H2O → D-Glucose + Phosphate | cytosol | 3.1.3.10 | k141_44_20 | -
GALM1: Aldose 1-epimerase (glucose) | D-Glucose (glc__bD_c) ⇌ D-Glucose (glc__D_c) | cytosol | - | k141_54_22 | -
HEX1: Hexokinase (D-glucose:ATP) | ATP + D-Glucose → ADP + D-Glucose 6-phosphate + H+ | cytosol | 2.7.1.1, 2.7.1.2 | k141_40_82 or k141_49_194 | -
G6PP: Glucose-6-phosphate phosphatase | D-Glucose 6-phosphate + H2O → D-Glucose + Phosphate | cytosol | 3.1.3.58, 3.1.3.9 | k141_44_20 | -
PGI: Glucose-6-phosphate isomerase | D-Glucose 6-phosphate ⇌ D-Fructose 6-phosphate | cytosol | 5.3.1.9 | k141_3_84 | -
F6PA: Fructose 6-phosphate aldolase | D-Fructose 6-phosphate ⇌ Dihydroxyacetone + Glyceraldehyde 3-phosphate | cytosol | 4.1.2 | k141_51_1 | -
FBA: Fructose-bisphosphate aldolase | D-Fructose 1,6-bisphosphate ⇌ Dihydroxyacetone phosphate + Glyceraldehyde 3-phosphate | cytosol | 4.1.2.13 | k141_49_38 or k141_84_118 | -
TPI: Triose-phosphate isomerase | Dihydroxyacetone phosphate ⇌ Glyceraldehyde 3-phosphate | cytosol | 5.3.1.1 | k141_52_60 or k141_76_92 | -
GAPD: Glyceraldehyde-3-phosphate dehydrogenase | Glyceraldehyde 3-phosphate + NAD+ + Phosphate ⇌ 3-Phospho-D-glyceroyl phosphate + H+ + NADH | cytosol | 1.2.1.12, 1.2.1.59 | k141_64_29 | -
PGK: Phosphoglycerate kinase | 3-Phospho-D-glycerate + ATP ⇌ 3-Phospho-D-glyceroyl phosphate + ADP | cytosol | 2.7.2.3 | k141_52_60 | -
G6PI3: Glucose 6 phosphate isomerase | Beta D glucose 6 phosphate ⇌ D-Fructose 6-phosphate | cytosol | 5.3.1.9 | k141_3_84 | -
PFK: Phosphofructokinase | ATP + D-Fructose 6-phosphate → ADP + D-Fructose 1,6-bisphosphate + H+ | cytosol | 2.7.1.11 | k141_45_98 or k141_55_106 or (k141_45_98 and k141_55_106) | -
FBP: Fructose-bisphosphatase | D-Fructose 1,6-bisphosphate + H2O → D-Fructose 6-phosphate + Phosphate | cytosol | 3.1.3.11 | k141_39_55 | -
PGI1c: Glucose-6-phosphateisomerase,glycosome | Alpha-D-glucose 6 phosphate ⇌ D-Fructose 6-phosphate | cytosol | - | k141_3_84 | -
PFK_ppi: Phosphofructokinase (ppi-dependent | D-Fructose 1,6-bisphosphate + H+ + Phosphate → D-Fructose 6-phosphate + Diphosphate | cytosol | 2.7.1.90 | k141_45_98 | -
G1PPpp: Glucose-1-phosphatase | D-Glucose 1-phosphate + H2O → D-Glucose + Phosphate | periplasm | 3.1.3.10 | k141_91_29 | -
GCCc: Glycine-cleavage complex | Dihydrolipolprotein H2S2X + NAD+ → H+ + Lipoylprotein S2X + NADH | cytosol | 1.8.1.4 | k141_28_1 or k141_35_4 or (k141_28_1 and k141_35_4) or (k141_35_4 and k141_42_15 and k141_71_30) | -
PEPCK_re: Phosphoenolpyruvate carboxykinase (GTP) | GTP + Oxaloacetate → CO2 + GDP + Phosphoenolpyruvate | cytosol | 4.1.1.32 | k141_49_158 | -
PGCM: Phosphoglucomutase | D-Glucose 1-phosphate ⇌ Alpha-D-glucose 6 phosphate | cytosol | 5.4.2.2, 5.4.2.5 | k141_35_20 | -
PGM: Phosphoglycerate mutase | D-Glycerate 2-phosphate ⇌ 3-Phospho-D-glycerate | cytosol | 5.4.2.1, 5.4.2.11, 5.4.2.12 | k141_19_9 or k141_84_116 | -
GLBRAN2: 1,4-alpha-glucan branching enzyme (glycogen -> bglycogen) | Glycogen C6H10O5 → Branching glycogen | cytosol | 2.4.1.18 | k141_41_24 or k141_75_5 | -
GLDBRAN2: Glycogen debranching enzyme (bglycogen -> glycogen) | Branching glycogen → Glycogen C6H10O5 | cytosol | 2.4.1.18 | k141_76_120 | -